output_orthofinder_from_UTI89 (PaulineGHG/aucomana): formaldehyde oxidation VII (THF pathway)
Organism: an organism or community that the file does not name
3 reactions and 2 genes.

1. 5,10-methylene-tetrahydrofolate dehydrogenase; 5,10-methylene-tetrahydrofolate cyclohydrolase (METHYLENETHFDEHYDROG-NADP-RXN)
   a 5,10-methylenetetrahydrofolate + NADP+ <=> a 5,10-methenyltetrahydrofolate + NADPH  (cytosol)
   Genes: ECIAI1_0531

2. 5,10-methylene-tetrahydrofolate dehydrogenase; 5,10-methylene-tetrahydrofolate cyclohydrolase (METHENYLTHFCYCLOHYDRO-RXN)
   a 5,10-methenyltetrahydrofolate + H2O <=> an N10-formyltetrahydrofolate + H+  (cytosol)
   Genes: ECIAI1_0531

3. formyltetrahydrofolate deformylase (FORMYLTHFDEFORMYL-RXN)
   an N10-formyltetrahydrofolate + H2O => a tetrahydrofolate + formate + H+  (cytosol)
   Genes: ECIAI1_1252